Nicotinate and nicotinamide metabolism in an organism or community that the file does not name
Subsystem of Model Exported from COBRA Toolbox (ssbio/c_trachomatis), a genome-scale metabolic model of an organism or community that the file does not name. It holds 5 reactions.
The model file names no subsystems; reactions are grouped by the subsystem or pathway that their identifiers have in BiGG, VMH, KEGG or MetaCyc, so a group may be only a fragment of its pathway.

reaction | equation | compartment | EC | gene rule | PMID
glycerone phosphate:iminosuccinate alkyltransferase (cyclizing) | Glycerone-phosphate + Iminoaspartate -> 2 H2O + Phosphate + Quinolinate | cytosol | 2.5.1.72 | unknown gene | -
Nicotinate-nucleotide:pyrophosphate phosphoribosyltransferase (carboxylating) | H+ + PRPP + Quinolinate -> CO2 + PPi + Nicotinate ribonucleotide | cytosol | 2.4.2.19 | unknown gene | -
Nicotinamide-D-ribonucleotide amidohydrolase | NH3 + Nicotinate ribonucleotide -> H2O + Nicotinamide ribonucleotide | cytosol | 3.5.1.42 | unknown gene | -
nicotinamide-D-ribonucleotide:diphosphate phospho-alpha-D-ribosyltransferase | PPi + Nicotinamide ribonucleotide -> PRPP + Nicotinamide | cytosol | 2.4.2.12 | unknown gene | -
NAD+ glycohydrolase | H+ + Nicotinamide + ADPribose -> H2O + NAD | cytosol | 3.2.2.5, 3.2.2.6 | unknown gene | -